A KEGG organism pathway
Organism: Amycolatopsis acidiphila (Prokaryotes > Bacteria > Actinomycetota > Amycolatopsis) (part 4 of 10)
Derived from the reference map by orthology, which does not show that the pathway is active here.

Reaction sequence 55:
18. 3-Methylfumaryl-CoA <=> (3S)-Citramalyl-CoA. 3-Methylfumaryl-CoA + H2O <=> (3S)-Citramalyl-CoA (R09282, EC 4.2.1.153). Catalysed by 3-methylfumaryl-CoA hydratase: LWP59_10295.
19. (3S)-Citramalyl-CoA <=> Acetyl-CoA + Pyruvate (R00237, EC 4.1.3.25). Catalysed by malyl-CoA/(S)-citramalyl-CoA lyase: LWP59_00255.

Reaction sequence 56 (genes listed for only part of it):
1. Acetyl-CoA <=> Pyruvate. Reaction R01196 (LWP59_02405, LWP59_02400), as in the alternative to steps 1-3 of reaction sequence 52.
2. Pyruvate <=> Phosphoenolpyruvate. ATP + Pyruvate + H2O <=> AMP + Phosphoenolpyruvate + Orthophosphate (R00199, EC 2.7.9.2). Catalysed by pyruvate, water dikinase: LWP59_17645, LWP59_38140. Alternatively: ATP + Pyruvate + Orthophosphate <=> AMP + Phosphoenolpyruvate + Diphosphate (R00206, EC 2.7.9.1). Catalysed by pyruvate, orthophosphate dikinase: LWP59_27430.
3. Phosphoenolpyruvate <=> Oxaloacetate. Reaction R00345. No gene is listed for this step.
* Alternative to steps 2-3: Pyruvate <=> Oxaloacetate. ATP + Pyruvate + HCO3- <=> ADP + Orthophosphate + Oxaloacetate (R00344, EC 6.4.1.1). Catalysed by pyruvate carboxylase: LWP59_07840.
4. Oxaloacetate <=> (S)-Malate. Reaction R00342 (LWP59_15725), as in step 10 of reaction sequence 2.
5. (S)-Malate <=> Fumarate. Reaction R01082 (LWP59_28975, LWP59_33530), as in step 9 of reaction sequence 2.
6. Fumarate <=> Succinate. Reaction R02164 (sdhA, LWP59_30135, LWP59_03830, LWP59_30130, sdhC, LWP59_03840), as in step 8 of reaction sequence 2.
7. Succinate <=> Succinyl-CoA. Reaction R00405 (sucD, sucC), as in step 7 of reaction sequence 2.
8. Succinyl-CoA <=> 2-Oxoglutarate. Reaction R01197 (LWP59_02405, LWP59_02400), as in the alternative to steps 4-5 of reaction sequence 2.
9. 2-Oxoglutarate <=> Isocitrate. Reaction R00267 (LWP59_03720), as in step 3 of reaction sequence 2.
10. Isocitrate <=> cis-Aconitate. Reaction R01900 (acnA), as in step 2 of reaction sequence 2.
11. cis-Aconitate <=> Citrate. Reaction R01325 (acnA), as in step 2 of reaction sequence 2.
12. Citrate <=> (3S)-Citryl-CoA. Reaction R01322. No gene is listed for this step.
13. (3S)-Citryl-CoA <=> Oxaloacetate + Acetyl-CoA. Reaction R00354. No gene is listed for this step.

Reaction sequence 57 (genes listed for only part of it):
1. Oxaloacetate + Acetyl-CoA <=> Citrate. Reaction R00351 (LWP59_22360, LWP59_32855, LWP59_35320, LWP59_35425), as in step 1 of reaction sequence 2.
2. Citrate <=> cis-Aconitate. Reaction R01325 (acnA), as in step 2 of reaction sequence 2.
3. cis-Aconitate <=> Isocitrate. Reaction R01900 (acnA), as in step 2 of reaction sequence 2.
4. Isocitrate <=> Oxalosuccinate. Reaction R01899 (LWP59_03720), as in step 3 of reaction sequence 2.
5. Oxalosuccinate <=> 2-Oxoglutarate. Reaction R00268 (LWP59_03720), as in step 3 of reaction sequence 2.
6. 2-Oxoglutarate <=> L-Glutamate. L-Glutamate + NADP+ + H2O <=> 2-Oxoglutarate + Ammonia + NADPH + H+ (R00248, EC 1.4.1.13, 1.4.1.3). Catalysed by glutamate dehydrogenase (NAD(P)+): LWP59_22135; glutamate synthase (NADPH) large chain: gltB (LWP59_30345), gltB (LWP59_31690); glutamate synthase (NADPH) small chain: LWP59_30340, LWP59_31695.
7. L-Glutamate <=> L-threo-3-Methylaspartate. L-threo-3-Methylaspartate <=> L-Glutamate (R00262, EC 5.4.99.1). Catalysed by methylaspartate mutase sigma subunit: LWP59_31710; methylaspartate mutase epsilon subunit: LWP59_31705.
8. L-threo-3-Methylaspartate <=> Mesaconate. Reaction R03696. No gene is listed for this step.
9. Mesaconate <=> 2-Methylfumaryl-CoA. Reaction R10904. No gene is listed for this step.
10. 2-Methylfumaryl-CoA <=> L-erythro-3-Methylmalyl-CoA. Reaction R05076. No gene is listed for this step.
11. L-erythro-3-Methylmalyl-CoA <=> Glyoxylate. Reaction R00934 (LWP59_00255), as in step 15 of reaction sequence 55.
12. Glyoxylate + Acetyl-CoA <=> L-Malyl-CoA. Reaction R00473 (LWP59_00255), as in step 5 of reaction sequence 16.
13. L-Malyl-CoA <=> (S)-Malate. Reaction R10612. No gene is listed for this step.
14. (S)-Malate <=> Oxaloacetate. Reaction R00342 (LWP59_15725), as in step 10 of reaction sequence 2.

Reaction sequence 58 (genes listed for only part of it):
1. Uroporphyrinogen III <=> Precorrin 2. Reaction R03194 (cobA, LWP59_02135), as in step 6 of reaction sequence 15.
2. Precorrin 2 <=> Precorrin 3A. S-Adenosyl-L-methionine + Precorrin 2 <=> S-Adenosyl-L-homocysteine + Precorrin 3A + H+ (R03948, EC 2.1.1.130). Catalysed by precorrin-2 C20-methyltransferase / precorrin-3B C17-methyltransferase: LWP59_31870.
3. Precorrin 3A <=> Precorrin 3B. Precorrin 3A + Oxygen + NADH + H+ <=> Precorrin 3B + NAD+ + H2O (R05217, EC 1.14.13.83). Catalysed by precorrin-3B synthase: LWP59_31880.
4. Precorrin 3B <=> Precorrin 4. S-Adenosyl-L-methionine + Precorrin 3B <=> S-Adenosyl-L-homocysteine + Precorrin 4 (R05180, EC 2.1.1.131). Catalysed by precorrin-2 C20-methyltransferase / precorrin-3B C17-methyltransferase: LWP59_31870.
5. Precorrin 4 <=> Precorrin 5. S-Adenosyl-L-methionine + Precorrin 4 <=> S-Adenosyl-L-homocysteine + Precorrin 5 (R05181, EC 2.1.1.133). Catalysed by precorrin-4/cobalt-precorrin-4 C11-methyltransferase: cobM (LWP59_31830).
6. Precorrin 5 <=> Precorrin 6X. Reaction R05219. No gene is listed for this step.
7. Precorrin 6X <=> Precorrin 6Y. Precorrin 6Y + NADP+ <=> Precorrin 6X + NADPH + H+ (R05150, EC 1.3.1.54). Catalysed by precorrin-6A/cobalt-precorrin-6A reductase: LWP59_31850.
8. Precorrin 6Y <=> Precorrin 8X. 2 S-Adenosyl-L-methionine + Precorrin 6Y <=> 2 S-Adenosyl-L-homocysteine + Precorrin 8X + CO2 (R05149, EC 2.1.1.132). Catalysed by precorrin-6B C5,15-methyltransferase / cobalt-precorrin-6B C5,C15-methyltransferase: cbiE (LWP59_31825).
9. Precorrin 8X <=> Hydrogenobyrinate (R05177, EC 5.4.99.61). Catalysed by precorrin-8X/cobalt-precorrin-8 methylmutase: LWP59_31875.
10. Hydrogenobyrinate <=> Hydrogenobyrinate a,c diamide. Hydrogenobyrinate + 2 L-Glutamine + 2 ATP + 2 H2O <=> Hydrogenobyrinate a,c diamide + 2 Orthophosphate + 2 L-Glutamate + 2 ADP (R05224, EC 6.3.5.9). Catalysed by cobyrinic acid a,c-diamide synthase: LWP59_31810.
11. Hydrogenobyrinate a,c diamide <=> Cob(II)yrinate a,c diamide. Hydrogenobyrinate a,c diamide + Cobalt ion + ATP + H2O <=> Cob(II)yrinate a,c diamide + Orthophosphate + ADP + H+ (R05227, EC 6.6.1.2). Catalysed by cobaltochelatase CobN: cobN (LWP59_31900).

Reaction sequence 59 (genes listed for only part of it):
1. L-Glutamate <=> L-Glutamyl-tRNA(Glu). tRNA(Glu) + L-Glutamate + ATP <=> L-Glutamyl-tRNA(Glu) + Diphosphate + AMP (R05578, EC 6.1.1.17). Catalysed by glutamyl-tRNA synthetase: gltX (LWP59_07435).
2. L-Glutamyl-tRNA(Glu) <=> (S)-4-Amino-5-oxopentanoate. Reaction R04109 (LWP59_02125), as in step 1 of reaction sequence 13.
3. (S)-4-Amino-5-oxopentanoate <=> 5-Aminolevulinate. Reaction R02272 (LWP59_01665, hemL, LWP59_02470), as in step 2 of reaction sequence 13.
4. 5-Aminolevulinate <=> Porphobilinogen. Reaction R00036 (hemB), as in step 3 of reaction sequence 13.
5. Porphobilinogen <=> Hydroxymethylbilane. Reaction R00084 (hemC), as in step 4 of reaction sequence 13.
6. Hydroxymethylbilane <=> Uroporphyrinogen III. Reaction R03165 (LWP59_04855, LWP59_04900, LWP59_02135), as in step 5 of reaction sequence 13.
7. Uroporphyrinogen III <=> Coproporphyrinogen III. Reaction R03197 (hemE), as in step 6 of reaction sequence 13.
8. Coproporphyrinogen III <=> Protoporphyrinogen IX. Reaction R03220 or R06895. No gene is listed for this step.
9. Protoporphyrinogen IX <=> Protoporphyrin. Protoporphyrinogen IX + 3 Oxygen <=> Protoporphyrin + 3 Hydrogen peroxide (R03222, EC 1.3.3.4). Catalysed by protoporphyrinogen/coproporphyrinogen III oxidase: hemG.
10. Protoporphyrin <=> Heme. Protoporphyrin + Fe2+ <=> Heme + 2 H+ (R00310, EC 4.98.1.1). Catalysed by protoporphyrin/coproporphyrin ferrochelatase: LWP59_15095.

Reaction sequence 60:
1. Phenylacetic acid <=> Phenylacetyl-CoA. ATP + Phenylacetic acid + CoA <=> AMP + Diphosphate + Phenylacetyl-CoA (R02539, EC 6.2.1.30). Catalysed by phenylacetate-CoA ligase: LWP59_19660, paaF (LWP59_28000), LWP59_30955.
2. Phenylacetyl-CoA <=> 2-(1,2-Epoxy-1,2-dihydrophenyl)acetyl-CoA. Phenylacetyl-CoA + Oxygen + NADPH + H+ <=> 2-(1,2-Epoxy-1,2-dihydrophenyl)acetyl-CoA + H2O + NADP+ (R09838, EC 1.14.13.149). Catalysed by ring-1,2-phenylacetyl-CoA epoxidase subunit PaaA: paaA (LWP59_27985); ring-1,2-phenylacetyl-CoA epoxidase subunit PaaB: paaB (LWP59_27980); ring-1,2-phenylacetyl-CoA epoxidase subunit PaaC: paaC (LWP59_27975); ring-1,2-phenylacetyl-CoA epoxidase subunit PaaD: paaJ (LWP59_27970); ring-1,2-phenylacetyl-CoA epoxidase subunit PaaE: paaK (LWP59_27965).
3. 2-(1,2-Epoxy-1,2-dihydrophenyl)acetyl-CoA <=> 2-Oxepin-2(3H)-ylideneacetyl-CoA (R09837, EC 5.3.3.18). Catalysed by 2-(1,2-epoxy-1,2-dihydrophenyl)acetyl-CoA isomerase: LWP59_04555, LWP59_05670, LWP59_05900, LWP59_15795, LWP59_17345, LWP59_24220, LWP59_24380, LWP59_27370, LWP59_35215.
4. 2-Oxepin-2(3H)-ylideneacetyl-CoA <=> 3-Oxo-5,6-dehydrosuberyl-CoA semialdehyde. 2-Oxepin-2(3H)-ylideneacetyl-CoA + H2O <=> 3-Oxo-5,6-dehydrosuberyl-CoA semialdehyde (R09836, EC 3.3.2.12). Catalysed by oxepin-CoA hydrolase / 3-oxo-5,6-dehydrosuberyl-CoA semialdehyde dehydrogenase: paaZ (LWP59_27990).
5. 3-Oxo-5,6-dehydrosuberyl-CoA semialdehyde <=> 3-Oxo-5,6-dehydrosuberyl-CoA. 3-Oxo-5,6-dehydrosuberyl-CoA semialdehyde + NADP+ + H2O <=> 3-Oxo-5,6-dehydrosuberyl-CoA + NADPH + H+ (R09820, EC 1.2.1.91). Catalysed by oxepin-CoA hydrolase / 3-oxo-5,6-dehydrosuberyl-CoA semialdehyde dehydrogenase: paaZ.
6. 3-Oxo-5,6-dehydrosuberyl-CoA <=> 5-Carboxy-2-pentenoyl-CoA. 3-Oxo-5,6-dehydrosuberyl-CoA + CoA <=> 5-Carboxy-2-pentenoyl-CoA + Acetyl-CoA (R09839, EC 2.3.1.223). Catalysed by 2-(1,2-epoxy-1,2-dihydrophenyl)acetyl-CoA isomerase: LWP59_04555, LWP59_05670, LWP59_05900, LWP59_15795, LWP59_17345, LWP59_24220, LWP59_24380, LWP59_27370, LWP59_35215.
7. 5-Carboxy-2-pentenoyl-CoA <=> (3S)-3-Hydroxyadipyl-CoA. 5-Carboxy-2-pentenoyl-CoA + H2O <=> (3S)-3-Hydroxyadipyl-CoA (R06942, EC 4.2.1.17). Catalysed by enoyl-CoA hydratase: LWP59_02410, LWP59_23780, LWP59_32090; 3-hydroxyacyl-CoA dehydrogenase / enoyl-CoA hydratase / 3-hydroxybutyryl-CoA epimerase: LWP59_05915, LWP59_32950.
8. (3S)-3-Hydroxyadipyl-CoA <=> 3-Oxoadipyl-CoA. (3S)-3-Hydroxyadipyl-CoA + NAD+ <=> 3-Oxoadipyl-CoA + NADH + H+ (R06941, EC 1.1.1.157, 1.1.1.35). Catalysed by 3-hydroxybutyryl-CoA dehydrogenase: LWP59_06785, LWP59_18570, LWP59_25345, LWP59_39590; 3-hydroxyacyl-CoA dehydrogenase / enoyl-CoA hydratase / 3-hydroxybutyryl-CoA epimerase: LWP59_05915, LWP59_32950.
9. 3-Oxoadipyl-CoA <=> Succinyl-CoA. Succinyl-CoA + Acetyl-CoA <=> CoA + 3-Oxoadipyl-CoA (R00829, EC 2.3.1.16). Catalysed by acetyl-CoA acyltransferase: LWP59_29055, LWP59_29140, LWP59_12800, LWP59_18560, LWP59_18640, LWP59_24160, LWP59_24410, LWP59_26045, LWP59_28660.

Reaction sequence 61 (genes listed for only part of it):
1. L-Leucine <=> 4-Methyl-2-oxopentanoate. L-Leucine + 2-Oxoglutarate <=> 4-Methyl-2-oxopentanoate + L-Glutamate (R01090, EC 2.6.1.42). Catalysed by branched-chain amino acid aminotransferase: LWP59_30790.
2. 4-Methyl-2-oxopentanoate + Enzyme N6-(lipoyl)lysine => [Dihydrolipoyllysine-residue (2-methylpropanoyl)transferase] S-(3-methylbutanoyl)dihydrolipoyllysine. 4-Methyl-2-oxopentanoate + Thiamin diphosphate <=> 3-Methyl-1-hydroxybutyl-ThPP + CO2 (R07601, EC 1.2.4.4). Catalysed by 2-oxoisovalerate dehydrogenase E1 component subunit alpha: pdhA (LWP59_00450), LWP59_34995; 2-oxoisovalerate dehydrogenase E1 component subunit beta: LWP59_00445, LWP59_35000; 2-oxoisovalerate dehydrogenase E1 component: LWP59_12265, LWP59_16980. Then: 3-Methyl-1-hydroxybutyl-ThPP + Enzyme N6-(lipoyl)lysine <=> [Dihydrolipoyllysine-residue (2-methylpropanoyl)transferase] S-(3-methylbutanoyl)dihydrolipoyllysine + Thiamin diphosphate (R07602, EC 1.2.4.4). Catalysed by 2-oxoisovalerate dehydrogenase E1 component subunit alpha: pdhA, LWP59_34995; 2-oxoisovalerate dehydrogenase E1 component subunit beta: LWP59_00445, LWP59_35000; 2-oxoisovalerate dehydrogenase E1 component: LWP59_12265, LWP59_16980.
3. [Dihydrolipoyllysine-residue (2-methylpropanoyl)transferase] S-(3-methylbutanoyl)dihydrolipoyllysine <=> 3-Methylbutanoyl-CoA + Enzyme N6-(dihydrolipoyl)lysine. 3-Methylbutanoyl-CoA + Enzyme N6-(dihydrolipoyl)lysine <=> CoA + [Dihydrolipoyllysine-residue (2-methylpropanoyl)transferase] S-(3-methylbutanoyl)dihydrolipoyllysine (R04097, EC 2.3.1.168). Catalysed by 2-oxoisovalerate dehydrogenase E2 component (dihydrolipoyl transacylase): LWP59_00440.
4. Enzyme N6-(dihydrolipoyl)lysine <=> Enzyme N6-(lipoyl)lysine. Reaction R07618 (lpdA), as in step 6 of reaction sequence 2.
5. From the product of step 3: 3-Methylbutanoyl-CoA <=> 3-Methylcrotonyl-CoA. 3-Methylbutanoyl-CoA + FAD <=> 3-Methylcrotonyl-CoA + FADH2 (R04095, EC 1.3.8.7). Catalysed by acyl-CoA dehydrogenase: LWP59_05695, LWP59_12790, LWP59_16660, LWP59_17085, LWP59_17120, LWP59_18615, LWP59_18700, LWP59_20725, LWP59_20840, LWP59_24280, LWP59_31735, LWP59_31740, LWP59_32970, LWP59_35240.
6. 3-Methylcrotonyl-CoA <=> 3-Methylglutaconyl-CoA. ATP + 3-Methylcrotonyl-CoA + HCO3- <=> ADP + Orthophosphate + 3-Methylglutaconyl-CoA (R04138, EC 6.4.1.4). Catalysed by 3-methylcrotonyl-CoA carboxylase alpha subunit: LWP59_33000; 3-methylcrotonyl-CoA carboxylase beta subunit: LWP59_33005.
7. 3-Methylglutaconyl-CoA <=> (S)-3-Hydroxy-3-methylglutaryl-CoA. Reaction R02085. No gene is listed for this step.
8. (S)-3-Hydroxy-3-methylglutaryl-CoA <=> Acetoacetate. (S)-3-Hydroxy-3-methylglutaryl-CoA <=> Acetyl-CoA + Acetoacetate (R01360, EC 4.1.3.4). Catalysed by hydroxymethylglutaryl-CoA lyase: LWP59_04285, LWP59_12810, LWP59_25560, LWP59_26775.

Reaction sequence 62 (genes listed for only part of it):
1. L-Aspartate <=> 4-Phospho-L-aspartate. Reaction R00480 (LWP59_36780), as in step 1 of reaction sequence 9.
2. 4-Phospho-L-aspartate <=> L-Aspartate 4-semialdehyde. Reaction R02291 (LWP59_36775), as in step 2 of reaction sequence 9.
3. L-Aspartate 4-semialdehyde <=> L-Homoserine. Reaction R01773 (LWP59_06540), as in step 3 of reaction sequence 19. Alternatively: Reaction R01775 (LWP59_06540), as in step 3 of reaction sequence 19.
4. L-Homoserine <=> O-Succinyl-L-homoserine. Succinyl-CoA + L-Homoserine <=> CoA + O-Succinyl-L-homoserine (R01777, EC 2.3.1.46). Catalysed by homoserine O-acetyltransferase/O-succinyltransferase: LWP59_33025.
5. O-Succinyl-L-homoserine <=> L-Cystathionine. O-Succinyl-L-homoserine + L-Cysteine <=> L-Cystathionine + Succinate (R03260, EC 2.5.1.48). Catalysed by cystathionine gamma-synthase: LWP59_00200, LWP59_33670.
6. From the product of step 3: L-Homoserine <=> O-Phospho-L-homoserine. Reaction R01771 (thrB), as in step 4 of reaction sequence 19.
7. O-Phospho-L-homoserine <=> L-Cystathionine. Reaction R13363. No gene is listed for this step.
8. L-Cystathionine <=> L-Homocysteine. Reaction R01286. No gene is listed for this step.
9. L-Homocysteine <=> L-Methionine. 5-Methyltetrahydrofolate + L-Homocysteine <=> Tetrahydrofolate + L-Methionine (R00946, EC 2.1.1.13). Catalysed by 5-methyltetrahydrofolate--homocysteine methyltransferase: metH (LWP59_15165).

Reaction sequence 63 (genes listed for only part of it):
1. D-Ribulose 1,5-bisphosphate <=> 2-Phosphoglycolate + 3-Phospho-D-glycerate. Reaction R03140. No gene is listed for this step.
2. 2-Phosphoglycolate <=> Glycolate. 2-Phosphoglycolate + H2O <=> Glycolate + Orthophosphate (R01334, EC 3.1.3.18). Catalysed by phosphoglycolate phosphatase: LWP59_35540.
3. Glycolate + Oxygen <=> Glyoxylate + Hydrogen peroxide (R00475, EC 1.1.3.15). Catalysed by glycolate dehydrogenase FAD-linked subunit: LWP59_01685, LWP59_24630, LWP59_32040, LWP59_32940, LWP59_33080, LWP59_39230; glycolate dehydrogenase FAD-binding subunit: LWP59_24635; glycolate dehydrogenase iron-sulfur subunit: LWP59_01690, LWP59_24640.
4. Hydrogen peroxide => Oxygen. 2 Hydrogen peroxide <=> Oxygen + 2 H2O (R00009, EC 1.11.1.6). Catalysed by catalase: LWP59_20030, LWP59_25275.
5. From the product of step 3: Glyoxylate + L-Glutamate <=> 2-Oxoglutarate + Glycine. Glycine + 2-Oxoglutarate <=> Glyoxylate + L-Glutamate (R00372, EC 2.6.1.44, 2.6.1.-). Catalysed by alanine-glyoxylate transaminase / serine-glyoxylate transaminase / serine-pyruvate transaminase: LWP59_24485; 2-aminoadipate transaminase: LWP59_40225.
* Alternative to step 5: Glyoxylate <=> Glycine. L-Alanine + Glyoxylate <=> Pyruvate + Glycine (R00369, EC 2.6.1.44, 2.6.1.-). Catalysed by alanine-glyoxylate transaminase / serine-glyoxylate transaminase / serine-pyruvate transaminase: LWP59_24485; 2-aminoadipate transaminase: LWP59_40225.
6. Glycine <=> L-Serine. 5,10-Methylenetetrahydrofolate + Glycine + H2O <=> Tetrahydrofolate + L-Serine (R00945, EC 2.1.2.1). Catalysed by glycine hydroxymethyltransferase: LWP59_25065, LWP59_36395.
7. L-Serine + Glyoxylate <=> Hydroxypyruvate + Glycine (R00588, EC 2.6.1.45). Catalysed by alanine-glyoxylate transaminase / serine-glyoxylate transaminase / serine-pyruvate transaminase: LWP59_24485.
8. Hydroxypyruvate <=> D-Glycerate. D-Glycerate + NAD+ <=> Hydroxypyruvate + NADH + H+ (R01388, EC 1.1.1.26). Catalysed by glyoxylate reductase: LWP59_31570.
9. D-Glycerate <=> 3-Phospho-D-glycerate. Reaction R01514. No gene is listed for this step.
10. From the product of step 7: Glycine <=> Ammonia. Reaction R01221 (gcvP, lpdA, gcvT, gcvH), as in step 4 of reaction sequence 38.

Reaction sequence 64 (genes listed for only part of it):
1. GTP <=> 2,5-Diamino-6-(5-phospho-D-ribosylamino)pyrimidin-4(3H)-one. GTP + 4 H2O <=> Formate + 2,5-Diamino-6-(5-phospho-D-ribosylamino)pyrimidin-4(3H)-one + 2 Orthophosphate (R00425, EC 3.5.4.25). Catalysed by GTP cyclohydrolase II: LWP59_19500; 3,4-dihydroxy 2-butanone 4-phosphate synthase / GTP cyclohydrolase II: ribB (LWP59_13670), LWP59_21255, LWP59_26745.
2. 2,5-Diamino-6-(5-phospho-D-ribosylamino)pyrimidin-4(3H)-one <=> 5-Amino-6-(5'-phosphoribosylamino)uracil. Reaction R03459. No gene is listed for this step.
3. 5-Amino-6-(5'-phosphoribosylamino)uracil <=> 5-Amino-6-(5'-phospho-D-ribitylamino)uracil. Reaction R03458. No gene is listed for this step.
4. 5-Amino-6-(5'-phospho-D-ribitylamino)uracil <=> 5-Amino-6-(1-D-ribitylamino)uracil. 5-Amino-6-(5'-phospho-D-ribitylamino)uracil + H2O <=> 5-Amino-6-(1-D-ribitylamino)uracil + Orthophosphate (R07280, EC 3.1.3.104). Catalysed by FMN hydrolase / 5-amino-6-(5-phospho-D-ribitylamino)uracil phosphatase: LWP59_37645.
5. New starting compound: D-Ribulose 5-phosphate <=> L-3,4-Dihydroxybutan-2-one 4-phosphate. D-Ribulose 5-phosphate <=> L-3,4-Dihydroxybutan-2-one 4-phosphate + Formate (R07281, EC 4.1.99.12). Catalysed by 3,4-dihydroxy 2-butanone 4-phosphate synthase: LWP59_25550; 3,4-dihydroxy 2-butanone 4-phosphate synthase / GTP cyclohydrolase II: ribB, LWP59_21255, LWP59_26745.
6. 5-Amino-6-(1-D-ribitylamino)uracil + L-3,4-Dihydroxybutan-2-one 4-phosphate <=> 6,7-Dimethyl-8-(D-ribityl)lumazine. 5-Amino-6-(1-D-ribitylamino)uracil + L-3,4-Dihydroxybutan-2-one 4-phosphate <=> 6,7-Dimethyl-8-(D-ribityl)lumazine + 2 H2O + Orthophosphate (R04457, EC 2.5.1.78). Catalysed by 6,7-dimethyl-8-ribityllumazine synthase: ribH (LWP59_21250).
7. 6,7-Dimethyl-8-(D-ribityl)lumazine <=> Riboflavin. 2 6,7-Dimethyl-8-(D-ribityl)lumazine <=> Riboflavin + 5-Amino-6-(1-D-ribitylamino)uracil (R00066, EC 2.5.1.9). Catalysed by riboflavin synthase: LWP59_21260.
8. Riboflavin <=> FMN. ATP + Riboflavin <=> ADP + FMN (R00549, EC 2.7.1.26). Catalysed by riboflavin kinase / FMN adenylyltransferase: LWP59_10955.
9. FMN <=> FAD. ATP + FMN <=> Diphosphate + FAD (R00161, EC 2.7.7.2). Catalysed by riboflavin kinase / FMN adenylyltransferase: LWP59_10955.

Reaction sequence 65:
1. L-Glutamine <=> Carbamoyl phosphate. Reaction R00575 (LWP59_01695, carB, carA), as in step 2 of reaction sequence 24.
2. Carbamoyl phosphate <=> N-Carbamoyl-L-aspartate. Carbamoyl phosphate + L-Aspartate <=> Orthophosphate + N-Carbamoyl-L-aspartate (R01397, EC 2.1.3.2). Catalysed by aspartate carbamoyltransferase catalytic subunit: LWP59_21345.
3. N-Carbamoyl-L-aspartate <=> (S)-Dihydroorotate. (S)-Dihydroorotate + H2O <=> N-Carbamoyl-L-aspartate (R01993, EC 3.5.2.3). Catalysed by dihydroorotase: LWP59_18200, LWP59_21340, LWP59_23145.
4. (S)-Dihydroorotate <=> Orotate. (S)-Dihydroorotate + Quinone <=> Orotate + Hydroquinone (R01868, EC 1.3.5.2). Catalysed by dihydroorotate dehydrogenase: LWP59_11155. Alternatively: (S)-Dihydroorotate + NAD+ <=> Orotate + H+ + NADH (R01869, EC 1.3.1.14). Catalysed by dihydroorotate dehydrogenase electron transfer subunit: LWP59_18170; dihydroorotate dehydrogenase (NAD+) catalytic subunit: LWP59_18190, LWP59_24765.
5. Orotate + 5-Phospho-alpha-D-ribose 1-diphosphate <=> Orotidine 5'-phosphate. Orotidine 5'-phosphate + Diphosphate <=> Orotate + 5-Phospho-alpha-D-ribose 1-diphosphate (R01870, EC 2.4.2.10). Catalysed by orotate phosphoribosyltransferase: pyrE (LWP59_39140).
6. Orotidine 5'-phosphate <=> UMP. Orotidine 5'-phosphate <=> UMP + CO2 (R00965, EC 4.1.1.23). Catalysed by orotidine-5'-phosphate decarboxylase: pyrF (LWP59_21320).

Reaction sequence 66 (genes listed for only part of it):
1. Chorismate <=> Isochorismate (R01717, EC 5.4.4.2). Catalysed by isochorismate synthase: LWP59_35250.
2. Isochorismate <=> 2-Succinyl-5-enolpyruvyl-6-hydroxy-3-cyclohexene-1-carboxylate. Isochorismate + 2-Oxoglutarate <=> 2-Succinyl-5-enolpyruvyl-6-hydroxy-3-cyclohexene-1-carboxylate + CO2 (R08165, EC 2.2.1.9). Catalysed by 2-succinyl-5-enolpyruvyl-6-hydroxy-3-cyclohexene-1-carboxylate synthase: menD (LWP59_02245).
3. 2-Succinyl-5-enolpyruvyl-6-hydroxy-3-cyclohexene-1-carboxylate <=> (1R,6R)-6-Hydroxy-2-succinylcyclohexa-2,4-diene-1-carboxylate. Reaction R08166. No gene is listed for this step.
4. (1R,6R)-6-Hydroxy-2-succinylcyclohexa-2,4-diene-1-carboxylate <=> 2-Succinylbenzoate. 2-Succinylbenzoate + H2O <=> (1R,6R)-6-Hydroxy-2-succinylcyclohexa-2,4-diene-1-carboxylate (R04031, EC 4.2.1.113). Catalysed by o-succinylbenzoate synthase: menC (LWP59_15835), menC (LWP59_16145), LWP59_35760.
5. 2-Succinylbenzoate <=> 2-Succinylbenzoyl-CoA. ATP + 2-Succinylbenzoate + CoA <=> AMP + Diphosphate + 2-Succinylbenzoyl-CoA (R04030, EC 6.2.1.26). Catalysed by o-succinylbenzoate---CoA ligase: menE (LWP59_02235).
6. 2-Succinylbenzoyl-CoA <=> 1,4-Dihydroxy-2-naphthoyl-CoA. 2-Succinylbenzoyl-CoA <=> 1,4-Dihydroxy-2-naphthoyl-CoA + H2O (R07263, EC 4.1.3.36). Catalysed by naphthoate synthase: LWP59_02240, menB (LWP59_12820).
7. 1,4-Dihydroxy-2-naphthoyl-CoA <=> 1,4-Dihydroxy-2-naphthoate. Reaction R07262. No gene is listed for this step.
8. 1,4-Dihydroxy-2-naphthoate + all-trans-Polyprenyl diphosphate <=> Demethylmenaquinol. all-trans-Polyprenyl diphosphate + 1,4-Dihydroxy-2-naphthoate <=> Demethylmenaquinol + Diphosphate + CO2 (R10757, EC 2.5.1.74). Catalysed by 1,4-dihydroxy-2-naphthoate polyprenyltransferase: LWP59_02225.
9. Demethylmenaquinol <=> Menaquinol. Demethylmenaquinol + S-Adenosyl-L-methionine <=> Menaquinol + S-Adenosyl-L-homocysteine (R09736, EC 2.1.1.163). Catalysed by demethylmenaquinone methyltransferase / 2-methoxy-6-polyprenyl-1,4-benzoquinol methylase: LWP59_02305.

Reaction sequence 67 (genes listed for only part of it):
1. Phosphoenolpyruvate + D-Erythrose 4-phosphate <=> 2-Dehydro-3-deoxy-D-arabino-heptonate 7-phosphate. Phosphoenolpyruvate + D-Erythrose 4-phosphate + H2O <=> 2-Dehydro-3-deoxy-D-arabino-heptonate 7-phosphate + Orthophosphate (R01826, EC 2.5.1.54). Catalysed by 3-deoxy-7-phosphoheptulonate synthase: LWP59_29495, LWP59_30330.
2. 2-Dehydro-3-deoxy-D-arabino-heptonate 7-phosphate <=> 3-Dehydroquinate. 2-Dehydro-3-deoxy-D-arabino-heptonate 7-phosphate <=> 3-Dehydroquinate + Orthophosphate (R03083, EC 4.2.3.4). Catalysed by 3-dehydroquinate synthase: aroB (LWP59_21395).
3. 3-Dehydroquinate <=> 3-Dehydroshikimate. 3-Dehydroquinate <=> 3-Dehydroshikimate + H2O (R03084, EC 4.2.1.10). Catalysed by 3-dehydroquinate dehydratase II: aroQ (LWP59_21390).
4. 3-Dehydroshikimate <=> Shikimate. Reaction R02413. No gene is listed for this step.
5. Shikimate <=> Shikimate 3-phosphate. ATP + Shikimate <=> ADP + Shikimate 3-phosphate (R02412, EC 2.7.1.71). Catalysed by shikimate kinase: LWP59_21400.
6. Shikimate 3-phosphate <=> 5-O-(1-Carboxyvinyl)-3-phosphoshikimate. Phosphoenolpyruvate + Shikimate 3-phosphate <=> Orthophosphate + 5-O-(1-Carboxyvinyl)-3-phosphoshikimate (R03460, EC 2.5.1.19). Catalysed by 3-phosphoshikimate 1-carboxyvinyltransferase: aroA (LWP59_12065).
7. 5-O-(1-Carboxyvinyl)-3-phosphoshikimate <=> Chorismate. 5-O-(1-Carboxyvinyl)-3-phosphoshikimate <=> Chorismate + Orthophosphate (R01714, EC 4.2.3.5). Catalysed by chorismate synthase: aroC (LWP59_21405).

Reaction sequence 68:
1. Chorismate <=> Anthranilate. Chorismate + Ammonia <=> Anthranilate + Pyruvate + H2O (R00985, EC 4.1.3.27). Catalysed by anthranilate synthase component I: LWP59_30425. Alternatively: Chorismate + L-Glutamine <=> Anthranilate + Pyruvate + L-Glutamate (R00986, EC 4.1.3.27). Catalysed by anthranilate synthase component I: LWP59_30425.
2. Anthranilate <=> N-(5-Phospho-D-ribosyl)anthranilate. N-(5-Phospho-D-ribosyl)anthranilate + Diphosphate <=> Anthranilate + 5-Phospho-alpha-D-ribose 1-diphosphate (R01073, EC 2.4.2.18). Catalysed by anthranilate phosphoribosyltransferase: trpD (LWP59_30735).
3. N-(5-Phospho-D-ribosyl)anthranilate <=> 1-(2-Carboxyphenylamino)-1-deoxy-D-ribulose 5-phosphate (R03509, EC 5.3.1.24). Catalysed by phosphoribosyl isomerase A: priA.
4. 1-(2-Carboxyphenylamino)-1-deoxy-D-ribulose 5-phosphate <=> Indoleglycerol phosphate. 1-(2-Carboxyphenylamino)-1-deoxy-D-ribulose 5-phosphate <=> Indoleglycerol phosphate + CO2 + H2O (R03508, EC 4.1.1.48). Catalysed by indole-3-glycerol phosphate synthase: trpC (LWP59_30415).
5. Indoleglycerol phosphate <=> L-Tryptophan. L-Serine + Indoleglycerol phosphate <=> L-Tryptophan + D-Glyceraldehyde 3-phosphate + H2O (R02722, EC 4.2.1.20). Catalysed by tryptophan synthase alpha chain: trpA (LWP59_30405); tryptophan synthase beta chain: trpB (LWP59_30410).

Reaction sequence 69:
1. 5-Amino-6-(1-D-ribitylamino)uracil <=> 5-Amino-5-(4-hydroxybenzyl)-6-(D-ribitylimino)-5,6-dihydrouracil. 5-Amino-6-(1-D-ribitylamino)uracil + L-Tyrosine + S-Adenosyl-L-methionine <=> 5-Amino-5-(4-hydroxybenzyl)-6-(D-ribitylimino)-5,6-dihydrouracil + Iminoglycine + L-Methionine + 5'-Deoxyadenosine (R12161, EC 2.5.1.147). Catalysed by FO synthase: LWP59_32540.
2. 5-Amino-5-(4-hydroxybenzyl)-6-(D-ribitylimino)-5,6-dihydrouracil <=> 7,8-Didemethyl-8-hydroxy-5-deazariboflavin. 5-Amino-5-(4-hydroxybenzyl)-6-(D-ribitylimino)-5,6-dihydrouracil + S-Adenosyl-L-methionine <=> 7,8-Didemethyl-8-hydroxy-5-deazariboflavin + Ammonia + L-Methionine + 5'-Deoxyadenosine (R12162, EC 4.3.1.32). Catalysed by FO synthase: LWP59_32540.
3. New starting compound: (2S)-2-Phospholactate <=> (2S)-Lactyl-2-diphospho-5'-guanosine. (2S)-2-Phospholactate + GTP <=> (2S)-Lactyl-2-diphospho-5'-guanosine + Diphosphate (R09397, EC 2.7.7.68). Catalysed by 2-phospho-L-lactate/phosphoenolpyruvate guanylyltransferase: cofC (LWP59_07750).
4. (2S)-Lactyl-2-diphospho-5'-guanosine + 7,8-Didemethyl-8-hydroxy-5-deazariboflavin <=> Coenzyme F420-0. 7,8-Didemethyl-8-hydroxy-5-deazariboflavin + (2S)-Lactyl-2-diphospho-5'-guanosine <=> Coenzyme F420-0 + GMP (R09398, EC 2.7.8.28). Catalysed by LPPG:FO 2-phospho-L-lactate transferase: cofD (LWP59_04475).
5. Coenzyme F420-0 <=> Coenzyme F420-1. Coenzyme F420-0 + GTP + L-Glutamate <=> Coenzyme F420-1 + GDP + Orthophosphate (R09399, EC 6.3.2.31). Catalysed by dehydro coenzyme F420 reductase / coenzyme F420-0:L-glutamate ligase / coenzyme F420-1:gamma-L-glutamate ligase: LWP59_04470.
6. Coenzyme F420-1 <=> Coenzyme F420. Coenzyme F420-1 + GTP + L-Glutamate <=> Coenzyme F420 + GDP + Orthophosphate (R09400, EC 6.3.2.34). Catalysed by dehydro coenzyme F420 reductase / coenzyme F420-0:L-glutamate ligase / coenzyme F420-1:gamma-L-glutamate ligase: LWP59_04470.

Reaction sequence 70 (genes listed for only part of it):
1. p-Xylene <=> 4-Methylbenzyl alcohol. Reaction R05288. No gene is listed for this step.
2. 4-Methylbenzyl alcohol <=> p-Tolualdehyde. 4-Methylbenzyl alcohol + NAD+ <=> p-Tolualdehyde + NADH + H+ (R05282, EC 1.1.1.90). Catalysed by aryl-alcohol dehydrogenase: LWP59_25420, LWP59_26510.
3. p-Tolualdehyde <=> Toluate. p-Tolualdehyde + NADP+ + H2O <=> Toluate + NADPH + H+ (R05289, EC 1.2.1.28). Catalysed by benzaldehyde dehydrogenase (NAD): LWP59_21565.
4. New starting compound: o-Xylene <=> 2-Methylbenzyl alcohol. Reaction R05442. No gene is listed for this step.
5. 2-Methylbenzyl alcohol <=> 2-Methylbenzaldehyde. 2-Methylbenzyl alcohol + NAD+ <=> 2-Methylbenzaldehyde + NADH + H+ (R05348, EC 1.1.1.90). Catalysed by aryl-alcohol dehydrogenase: LWP59_25420, LWP59_26510.
6. 2-Methylbenzaldehyde <=> o-Toluate. 2-Methylbenzaldehyde + NADP+ + H2O <=> o-Toluate + NADPH + H+ (R05663, EC 1.2.1.28). Catalysed by benzaldehyde dehydrogenase (NAD): LWP59_21565.
7. New starting compound: m-Xylene <=> 3-Methylbenzyl alcohol. Reaction R05443. No gene is listed for this step.
8. 3-Methylbenzyl alcohol <=> 3-Methylbenzaldehyde. 3-Methylbenzyl alcohol + NAD+ <=> 3-Methylbenzaldehyde + NADH + H+ (R05347, EC 1.1.1.90). Catalysed by aryl-alcohol dehydrogenase: LWP59_25420, LWP59_26510.
9. 3-Methylbenzaldehyde <=> m-Methylbenzoate. 3-Methylbenzaldehyde + NADP+ + H2O <=> m-Methylbenzoate + NADPH + H+ (R05664, EC 1.2.1.28). Catalysed by benzaldehyde dehydrogenase (NAD): LWP59_21565.

Reaction sequence 71 (genes listed for only part of it):
1. Sulfur-carrier protein <=> Adenylyl-[sulfur-carrier protein]. Reaction R07459. No gene is listed for this step.
2. Adenylyl-[sulfur-carrier protein] <=> Thiocarboxy-[sulfur-carrier protein]. Reaction R07461. No gene is listed for this step.
3. New starting compound: Glycine <=> Iminoglycine. Glycine + Oxygen <=> Iminoglycine + Hydrogen peroxide (R07463, EC 1.4.3.19). Catalysed by glycine oxidase: thiO (LWP59_35880).

This pathway is Metabolic pathways - Amycolatopsis acidiphila.
KEGG pathway aacd01100
